A KEGG organism pathway
Organism: Prunus dulcis (almond) (Eukaryotes > Plants > Eudicots > Rose family)
Genes are placed on KEGG's reference pathway by orthology. The organism may not use every step.
Only part of this genome's gene assignments is listed here.

Reaction sequence 1
1) D-Fructose 6-phosphate => D-Glucosamine 6-phosphate. L-Glutamine + D-Fructose 6-phosphate <=> L-Glutamate + D-Glucosamine 6-phosphate (R00768, EC 2.6.1.16). Catalysed by glutamine---fructose-6-phosphate transaminase (isomerizing): 117630717.
2) D-Glucosamine 6-phosphate => N-Acetyl-D-glucosamine 6-phosphate. Acetyl-CoA + D-Glucosamine 6-phosphate <=> CoA + N-Acetyl-D-glucosamine 6-phosphate (R02058, EC 2.3.1.4). Catalysed by glucosamine-phosphate N-acetyltransferase: 117636125.
3) N-Acetyl-D-glucosamine 6-phosphate <=> N-Acetyl-alpha-D-glucosamine 1-phosphate (R08193, EC 5.4.2.3). Catalysed by phosphoacetylglucosamine mutase: 117628237.
4) N-Acetyl-alpha-D-glucosamine 1-phosphate => UDP-N-acetyl-alpha-D-glucosamine. UTP + N-Acetyl-alpha-D-glucosamine 1-phosphate <=> Diphosphate + UDP-N-acetyl-alpha-D-glucosamine (R00416, EC 2.7.7.23). Catalysed by UDP-N-acetylglucosamine/UDP-N-acetylgalactosamine diphosphorylase: 117624856.

Reaction sequence 2
1) alpha-D-Glucose => alpha-D-Glucose 6-phosphate. ATP + alpha-D-Glucose <=> ADP + alpha-D-Glucose 6-phosphate (R01786, EC 2.7.1.1). Catalysed by hexokinase: 117615931, 117621533, 117624487, 117633717.
2) alpha-D-Glucose 6-phosphate => D-Glucose 1-phosphate. D-Glucose 1-phosphate <=> alpha-D-Glucose 6-phosphate (R00959, EC 5.4.2.2). Catalysed by phosphoglucomutase: 117617771, 117628789.
3) D-Glucose 1-phosphate => UDP-glucose. UTP + D-Glucose 1-phosphate <=> Diphosphate + UDP-glucose (R00289, EC 2.7.7.64, 2.7.7.9). Catalysed by UTP--glucose-1-phosphate uridylyltransferase: 117618865, 117621259; UDP-sugar pyrophosphorylase: 117614229.

Reaction sequence 3
1) UDP-glucose => UDP-glucuronate. UDP-glucose + H2O + 2 NAD+ <=> UDP-glucuronate + 2 NADH + 2 H+ (R00286, EC 1.1.1.22). Catalysed by UDPglucose 6-dehydrogenase: 117621449, 117627154, 117627710, 117627925, 117634633.
2) UDP-glucuronate => UDP-D-xylose. UDP-glucuronate <=> UDP-D-xylose + CO2 (R01384, EC 4.1.1.35). Catalysed by UDP-glucuronate decarboxylase: 117615891, 117620116, 117631138, 117633152, 117636763; UDP-apiose/xylose synthase: 117630059.
3) UDP-D-xylose <=> UDP-L-arabinose. UDP-L-arabinose <=> UDP-D-xylose (R01473, EC 5.1.3.5). Catalysed by UDP-arabinose 4-epimerase: 117622321, 117624554.

Reaction sequence 4
1) myo-Inositol => D-Glucuronate. myo-Inositol + Oxygen <=> D-Glucuronate + H2O (R01184, EC 1.13.99.1). Catalysed by inositol oxygenase: 117621483, 117628103, 117633863, 117636248.
2) D-Glucuronate => D-Glucuronate 1-phosphate. ATP + D-Glucuronate <=> ADP + D-Glucuronate 1-phosphate (R01476, EC 2.7.1.43). Catalysed by glucuronokinase: 117621194.
3) D-Glucuronate 1-phosphate => UDP-glucuronate. UTP + D-Glucuronate 1-phosphate <=> Diphosphate + UDP-glucuronate (R01381, EC 2.7.7.64). Catalysed by UDP-sugar pyrophosphorylase: 117614229.

Reaction sequence 5
1) D-Mannose => D-Mannose 6-phosphate. ATP + D-Mannose <=> ADP + D-Mannose 6-phosphate (R01326, EC 2.7.1.1). Catalysed by hexokinase: 117615931, 117621533, 117624487, 117633717.
2) D-Mannose 6-phosphate <=> D-Mannose 1-phosphate (R01818, EC 5.4.2.8). Catalysed by phosphomannomutase: 117613172, 117618709, 117636979.
3) D-Mannose 1-phosphate => GDP-mannose. GTP + D-Mannose 1-phosphate <=> Diphosphate + GDP-mannose (R00885, EC 2.7.7.13). Catalysed by mannose-1-phosphate guanylyltransferase: 117617808, 117620962, 117629193.

Reaction sequence 6
1) L-Arabinose => beta-L-Arabinose 1-phosphate. ATP + L-Arabinose <=> ADP + beta-L-Arabinose 1-phosphate (R01754, EC 2.7.1.46). Catalysed by L-arabinokinase: 117635723.
2) beta-L-Arabinose 1-phosphate => UDP-L-arabinose. UTP + beta-L-Arabinose 1-phosphate <=> Diphosphate + UDP-L-arabinose (R03077, EC 2.7.7.64). Catalysed by UDP-sugar pyrophosphorylase: 117614229.

Reaction sequence 7
1) GDP-mannose => GDP-4-dehydro-6-deoxy-D-mannose. GDP-mannose <=> GDP-4-dehydro-6-deoxy-D-mannose + H2O (R00888, EC 4.2.1.47). Catalysed by GDPmannose 4,6-dehydratase: 117634159.
2) GDP-4-dehydro-6-deoxy-D-mannose => GDP-L-fucose. GDP-L-fucose + NADP+ <=> GDP-4-dehydro-6-deoxy-D-mannose + NADPH + H+ (R05692, EC 1.1.1.271). Catalysed by GDP-L-fucose synthase: 117625449.

Reaction sequence 8
1) L-Fucose => L-Fucose 1-phosphate. ATP + L-Fucose <=> ADP + L-Fucose 1-phosphate (R03161, EC 2.7.1.52). Catalysed by fucokinase / fucose-1-phosphate guanylyltransferase: 117617124.
2) L-Fucose 1-phosphate => GDP-L-fucose. GTP + L-Fucose 1-phosphate <=> Diphosphate + GDP-L-fucose (R01951, EC 2.7.7.30). Catalysed by fucokinase / fucose-1-phosphate guanylyltransferase: 117617124.

Reaction sequence 9 (genes listed for only part of it)
1) D-Ribulose 5-phosphate => D-Arabinose 5-phosphate. D-Arabinose 5-phosphate <=> D-Ribulose 5-phosphate (R01530, EC 5.3.1.13). Catalysed by arabinose-5-phosphate isomerase: 117636771.
2) D-Arabinose 5-phosphate => 3-Deoxy-D-manno-octulosonate 8-phosphate. 3-Deoxy-D-manno-octulosonate 8-phosphate + Orthophosphate <=> Phosphoenolpyruvate + D-Arabinose 5-phosphate + H2O (R03254, EC 2.5.1.55). Catalysed by 2-dehydro-3-deoxyphosphooctonate aldolase (KDO 8-P synthase): 117625785.
3) 3-Deoxy-D-manno-octulosonate 8-phosphate => 3-Deoxy-D-manno-octulosonate. Reaction R03350.
4) 3-Deoxy-D-manno-octulosonate => CMP-3-deoxy-D-manno-octulosonate. CTP + 3-Deoxy-D-manno-octulosonate <=> Diphosphate + CMP-3-deoxy-D-manno-octulosonate (R03351, EC 2.7.7.38). Catalysed by 3-deoxy-manno-octulosonate cytidylyltransferase (CMP-KDO synthetase): 117624392, 117625138.

Further reactions
D-Fructose 6-phosphate <=> D-Mannose 6-phosphate. D-Mannose 6-phosphate <=> D-Fructose 6-phosphate (R00772, EC 5.3.1.8). Catalysed by mannose-6-phosphate isomerase: 117615511, 117622057.
N-Acetyl-alpha-D-galactosamine 1-phosphate => UDP-N-acetyl-D-galactosamine. UTP + N-Acetyl-alpha-D-galactosamine 1-phosphate <=> Diphosphate + UDP-N-acetyl-D-galactosamine (R10183, EC 2.7.7.83). Catalysed by UDP-N-acetylglucosamine/UDP-N-acetylgalactosamine diphosphorylase: 117624856.
UDP-glucose => UDP-4-dehydro-6-deoxy-D-glucose. UDP-glucose <=> UDP-4-dehydro-6-deoxy-D-glucose + H2O (R00293, EC 4.2.1.76). Catalysed by UDP-glucose 4,6-dehydratase: 117614704, 117621492, 117623908.
N-Acetyl-D-glucosamine => N-Acetyl-D-glucosamine 6-phosphate. ATP + N-Acetyl-D-glucosamine <=> ADP + N-Acetyl-D-glucosamine 6-phosphate (R01201, EC 2.7.1.59). Catalysed by N-acetylglucosamine kinase: 117623246.
alpha-D-Galactose 1-phosphate => UDP-alpha-D-galactose. UDP-glucose + alpha-D-Galactose 1-phosphate <=> D-Glucose 1-phosphate + UDP-alpha-D-galactose (R00955, EC 2.7.7.12). Catalysed by UDPglucose--hexose-1-phosphate uridylyltransferase: 117634397.
UDP-glucuronate <=> UDP-D-galacturonate (R01385, EC 5.1.3.6). Catalysed by UDP-glucuronate 4-epimerase: 117617219, 117619028, 117627010, 117634263, 117635705.
UDP-glucose <=> UDP-alpha-D-galactose (R00291, EC 5.1.3.2). Catalysed by UDP-glucose 4-epimerase: 117627652, 117628664.
D-Glucose 1-phosphate => ADP-glucose. ATP + D-Glucose 1-phosphate <=> Diphosphate + ADP-glucose (R00948, EC 2.7.7.27). Catalysed by glucose-1-phosphate adenylyltransferase: 117623253, 117623510, 117634945, 117636216, 117637079, 117638026.
GDP-mannose <=> GDP-L-galactose (R00889, EC 5.1.3.18). Catalysed by GDP-D-mannose 3', 5'-epimerase: 117613821, 117630761.
GDP-mannose <=> GDP-L-gulose (R07672, EC 5.1.3.18). Catalysed by GDP-D-mannose 3', 5'-epimerase: 117613821, 117630761.
alpha-D-Glucose 6-phosphate <=> D-Fructose 6-phosphate (R13199, EC 5.3.1.9). Catalysed by glucose-6-phosphate isomerase: 117625876, 117638374.
UDP-glucose => UDP-6-sulfoquinovose. UDP-glucose + Sulfite <=> UDP-6-sulfoquinovose + H2O (R05775, EC 3.13.1.1). Catalysed by UDP-sulfoquinovose synthase: 117614291.
UDP-glucuronate => UDP-apiose. UDP-glucuronate <=> UDP-apiose + CO2 (R01386). Catalysed by UDP-apiose/xylose synthase: 117630059.
UDP-L-arabinose <=> UDP-L-arabinofuranose (R09009, EC 5.4.99.30). Catalysed by reversibly glycosylated polypeptide / UDP-arabinopyranose mutase: 117616261, 117621550, 117627169, 117627690, 117631915, 117638344.
D-Fructose => D-Fructose 6-phosphate. ATP + D-Fructose <=> ADP + D-Fructose 6-phosphate (R00760, EC 2.7.1.1, 2.7.1.4). Catalysed by hexokinase: 117615931, 117621533, 117624487, 117633717; fructokinase: 117617953, 117618974, 117620694, 117621457, 117636730.
D-Glucosamine => D-Glucosamine 6-phosphate. ATP + D-Glucosamine <=> ADP + D-Glucosamine 6-phosphate (R01961, EC 2.7.1.1). Catalysed by hexokinase: 117615931, 117621533, 117624487, 117633717.
D-Galacturonate => 1-Phospho-alpha-D-galacturonate. ATP + D-Galacturonate <=> ADP + 1-Phospho-alpha-D-galacturonate (R01980, EC 2.7.1.44). Catalysed by galacturonokinase: 117613874.

The pathway described above: Biosynthesis of nucleotide sugars - Prunus dulcis (almond)
KEGG pathway pdul01250
Class: Pathway map

Modules complete in this genome
UDP-Glc biosynthesis, Glc => UDP-Glc (M00549)
UDP-GlcNAc biosynthesis, eukaryotes, Fru-6P => UDP-GlcNAc (M00892)
UDP-L-Ara biosynthesis, L-Ala => UDP-L-Ala (M00998)
GDP-L-Fuc biosynthesis, GDP-Man => GDP-L-Fuc (M01016)
UDP-Xyl/L-Ara biosynthesis, UDP-Glc => UDP-Xyl => UDP-L-Ala (M00997)
UDP-GlcA/GalA biosynthesis, UDP-Glc => UDP-GlcA => UDP-GalA (M00999)
UDP-GlcA biosynthesis, myo-inositol => GlcA => UDP-GlcA (M00994)
UDP-GlcNAc biosynthesis, GlcNAc => UDP-GlcNAc (M01003)
GDP-Man biosynthesis, Man => GDP-Man (M01015)
GDP-L-Fuc biosynthesis, L-Fuc => GDP-L-Fuc (M01001)
GDP-Man biosynthesis, Fru-6P => GDP-Man (M01000)
